Oscillatoria-nigro-viridis (paromita98/RECONSTRUCTION-OF-GENOME-SCALE-METABOLIC-MODEL): 4-hydroxy-2(1H)-quinolone biosynthesis
Organism: an organism or community that the file does not name
4 reactions and 2 genes.

1. chorismate pyruvate-lyase (amino-accepting; anthranilate-forming), EC 4.1.3.27
   NH3 + Chorismate => H2O + H+ + Pyruvate + Anthranilate  (cytosol)
   Genes: NC_019729_1_6980621_6980040 and NC_019729_1_6995367_6996836

2. Anthranilate:CoA ligase (AMP-forming), EC 6.2.1.32
   ATP + CoA + Anthranilate => PPi + AMP + Anthranilyl-CoA  (cytosol)

3. Chorismate pyruvate-lyase (amino-accepting), EC 4.1.3.27
   L-Glutamine + Chorismate => H+ + Pyruvate + L-Glutamate + Anthranilate  (cytosol)
   Genes: NC_019729_1_6980621_6980040 and NC_019729_1_6995367_6996836

4. N-Methylanthranilate:CoA ligase (AMP-forming), EC 6.2.1.32
   ATP + CoA + N-Methylanthranilate => PPi + AMP + N-Methylanthraniloyl-CoA  (cytosol)